Path2Models BMID000000140232: genome-scale metabolic model of Mycoplasma suis (strain Illinois)
Generated automatically from KEGG and MetaCyc with the SuBliMinaL Toolbox for the Path2Models project (PMID 24180668). The file also holds 249 placeholder transport steps without genes, one for each metabolite, which are not listed.

The model has 122 reactions, 442 metabolites and 66 genes. Metabolites by compartment: intracellular 206, extracellular 203, biomass 33.
The model assigns no subsystems; reactions are grouped by the KEGG pathway of their KEGG reaction, so a group may be only a fragment of its pathway. Arrows are two-way because the pipeline did not curate directions.

Subsystems (reactions, genes):
- Purine metabolism: 31, 19
- Aminoacyl-tRNA biosynthesis: 23, 21
- Glycolysis / Gluconeogenesis: 18, 12
- Pyrimidine metabolism: 16, 18
- Carbon fixation in photosynthetic organisms: 7, 5
- Pentose phosphate pathway: 7, 4
- Methane metabolism: 6, 5
- Fructose and mannose metabolism: 6, 3
- Pyruvate metabolism: 6, 2
- Selenocompound metabolism: 5, 3
- Glycerophospholipid metabolism: 4, 3
- Nicotinate and nicotinamide metabolism: 4, 2
- Galactose metabolism: 4, 1
- Amino sugar and nucleotide sugar metabolism: 3, 3
- Starch and sucrose metabolism: 3, 3
- Cysteine and methionine metabolism: 3, 3
- Glutathione metabolism: 2, 1
- Glycerolipid metabolism: 2, 1
- Glycine, serine and threonine metabolism: 1, 1
- Inositol phosphate metabolism: 1, 1
- Alanine, aspartate and glutamate metabolism: 1, 1
- Porphyrin and chlorophyll metabolism: 1, 1
- Carbon fixation pathways in prokaryotes: 1, 1
- Reactions with no subsystem: 1, 0

Biomass reaction BIOMASS_REACTION: glycine + L-tyrosine zwitterion + L-aspartate(1-) + L-lysinium(1+) + L-threonine zwitterion + L-isoleucine zwitterion + L-leucine zwitterion + L-valine zwitterion + L-argininium(1+) + L-asparagine zwitterion + glutamate(1-) + L-glutamine zwitterion + L-proline + L-histidine zwitterion + L-alanine zwitterion + L-serine + L-cysteine zwitterion + L-methionine zwitterion + L-phenylalanine + L-tryptophan zwitterion + AMP + GMP(3-) + CMP + UMP(2-) + dAMP + dGMP(2-) + dCMP(2-) + dTMP + glycogen + ATP => ADP + phosphate + biomass